Organism: Homo sapiens
Category: Metabolite Pathway / Metabolic

Description:
A triglyceride (TG, triacylglycerol, TAG, or triacylglyceride) is an ester derived from glycerol and three fatty acids. Triglycerides are the main constituents of body fat in humans and other animals, as well as vegetable fat. They are also present in the blood to enable the bidirectional transference of adipose fat and blood glucose from the liver, and are a major component of human skin oils. (Wikipedia) De novo biosynthesis of triglycerides is also known as the phosphatidic acid pathway, and it is mainly associated with the liver and adipose tissue. All membrane-localized enzymes are coloured dark green in the image. First, dihydroxyacetone phosphate (or glycerone phosphate) from glycolysis is used by the cytosolic enzyme glycerol-3-phosphate dehydrogenase [NAD(+)] to synthesize sn-glycerol 3-phosphate. Second, the mitochondrial outer membrane enzyme glycerol-3-phosphate acyltransferase esterifies an acyl-group to the sn-1 position of sn-glycerol 3-phosphate to form 1-acyl-sn-glycerol 3-phosphate (lysophosphatidic acid or LPA). The next three steps are localized to the endoplasmic reticulum membrane. The enzyme 1-acyl-sn-glycerol-3-phosphate acyltransferase converts LPA into phosphatidic acid (1,2-diacyl-sn-glycerol 3-phosphate) by esterifying an acyl-group to the sn-2 position of the glycerol backbone. Next, magnesium-dependent phosphatidate phosphatase catalyzes the conversion of phosphatidic acid into diacylglycerol. Last, the enzyme diacylglycerol O-acyltransferase synthesizes triacylglycerol from diacylglycerol and a fatty acyl-CoA.

Steps:
1. NADH + Dihydroxyacetone phosphate + Hydrogen Ion => NAD + Glycerol 3-phosphate; catalysed by Glycerol-3-phosphate dehydrogenase [NAD(+)], cytoplasmic (GPD1)
2. Eicosanoyl-CoA + Glycerol 3-phosphate => Coenzyme A + LPA(20:0/0:0); catalysed by Glycerol-3-phosphate acyltransferase 1, mitochondrial (GPAM)
3. LPA(20:0/0:0) + Eicosatetraenoyl-CoA => Coenzyme A + PA(20:0/20:4(8Z,11Z,14Z,17Z)); catalysed by 1-acyl-sn-glycerol-3-phosphate acyltransferase alpha (AGPAT1)
4. PA(20:0/20:4(8Z,11Z,14Z,17Z)) + Water => DG(20:0/20:4(8Z,11Z,14Z,17Z)/0:0) + Phosphate; catalysed by Phosphatidate phosphatase LPIN1 (LPIN1)
5. Nervonoyl-CoA + DG(20:0/20:4(8Z,11Z,14Z,17Z)/0:0) => Coenzyme A + TG(20:0/20:4(8Z,11Z,14Z,17Z)/24:1(15Z)); catalysed by Diacylglycerol O-acyltransferase 1 (DGAT1)

Linked pathways:
Glycolysis via Dihydroxyacetone phosphate

Proteins:
Glycerol-3-phosphate acyltransferase 1, mitochondrial (GPAM, Q9HCL2); Glycerol-3-phosphate dehydrogenase [NAD(+)], cytoplasmic (GPD1, P21695); 1-acyl-sn-glycerol-3-phosphate acyltransferase alpha (AGPAT1, Q99943); Diacylglycerol O-acyltransferase 1 (DGAT1, O75907); Phosphatidate phosphatase LPIN1 (LPIN1, Q14693)

Metabolites:
Coenzyme A; DG(20:0/20:4(8Z,11Z,14Z,17Z)/0:0); Dihydroxyacetone phosphate; Eicosanoyl-CoA; Eicosatetraenoyl-CoA; Glycerol 3-phosphate; Hydrogen Ion; LPA(20:0/0:0); NAD; NADH; Nervonoyl-CoA; PA(20:0/20:4(8Z,11Z,14Z,17Z)); Phosphate; TG(20:0/20:4(8Z,11Z,14Z,17Z)/24:1(15Z)); Water

References:
PMID 18238778, PMID 21873652, PMID 16214399, PMID 8944226, PMID 24549054, PMID 7772607, PMID 14702039, PMID 17974005

Pathway: De Novo Triacylglycerol Biosynthesis TG(20:0/20:4(8Z,11Z,14Z,17Z)/24:1(15Z)) (SMP0019396, PW020271)